Reactions with no subsystem in an organism or community that the file does not name
Subsystem of Mycoplasmoidaceae_MAG_03_testmultiplegenomes (TheMEMOLab/SalmonMicrobialGenomeAtlas_SMGA), a genome-scale metabolic model of an organism or community that the file does not name. It holds 9 reactions and 7 genes.

- ADP [cytosol] + 4 H+ [extracellular space] + phosphate [cytosol] ⇌ ATP [cytosol] + H2O [cytosol] + 3 H+ [cytosol]. ATP synthase (four protons for one ATP) (EC 3.6.3.14), encoded by Mycoplasmoidaceae_MAG_03__testmultiplegenomes.RAST.CDS.512 or ((Mycoplasmoidaceae_MAG_03__testmultiplegenomes.RAST.CDS.762 or Mycoplasmoidaceae_MAG_03__testmultiplegenomes.RAST.CDS.761) and Mycoplasmoidaceae_MAG_03__testmultiplegenomes.RAST.CDS.765 and (Mycoplasmoidaceae_MAG_03__testmultiplegenomes.RAST.CDS.8 or Mycoplasmoidaceae_MAG_03__testmultiplegenomes.RAST.CDS.766)).
- 2 Cytochrome-C-ox + Ubiquinol-8 ⇌ 2 Cytochrome-C-red" + 2 H+ + Ubiquinone-8 in the cytosol. cytochrome-c reductase (ubiquinol: 2 protons), no gene assigned.
- 2 H+ [cytosol] + 0.5 O2 [cytosol] + Ubiquinol-8 [cytosol] → H2O [cytosol] + 2 H+ [extracellular space] + Ubiquinone-8 [cytosol]. cytochrome oxidase bd (ubiquinol-8: 2 protons), encoded by Mycoplasmoidaceae_MAG_03__testmultiplegenomes.RAST.CDS.264.
- formaldehyde + Reduced glutathione ⇌ hydroxymethylglutathione in the cytosol. formaldehyde glutathione ligase (spontaneous) (EC 4.4.1.22), no gene assigned.
- 2 Fe2+ + H+ + NAD+ ⇌ 2 Fe3+ + NADH in the cytosol. Fe2 NAD oxidoreductase, no gene assigned.
- 0.00280616 10-Formyltetrahydrofolate + 0.00280616 2-Demethylmenaquinone 8 + 0.00280616 5-Methyltetrahydrofolate + 0.00280616 acyl carrier protein + 0.0250106 Peptidoglycan polymer (n subunits) + 0.00280616 Adenosylcobalamin + 0.427934 L-alanine + 0.00280616 S-Adenosyl-L-methionine + 0.246697 L-arginine + 0.200831 L-asparagine + 0.200831 L-aspartate + 40.1102 ATP + 0.00280616 Biotin + 0.00280616 calcium(2+) + 0.00280616 Chloride + 0.0311453 cardiolipin (tetraoctadecanoyl, n-C18:0) + 0.00280616 CoA + 0.00280616 Co2+ + 0.0250106 core oligosaccharide lipid A + 0.0841036 CTP + 0.00280616 Cu2+ + 0.0761465 L-cysteine + 0.0239731 dATP + 0.00807649 dCTP + 0.00807649 dGTP + DNA replication + 0.0239731 dTTP + 0.00280616 FAD + 0.00280616 Fe2+ + 0.00280616 Fe3+ + 0.00280616 FMN + 0.219088 L-glutamine + 0.219088 L-glutamate + 0.50987 Glycine + 0.00280616 Reduced glutathione + 0.135407 GTP + 35.5403 H2O + 0.0792636 L-histidine + 0.241799 L-isoleucine + 0.00280616 potassium + 0.375389 L-leucine + 0.285438 L-lysine + 0.127801 L-methionine + 0.00280616 magnesium + 0.00280616 Mn2+ + 0.00280616 Menaquinone 8 + 0.00280616 NAD+ + 0.00280616 NADP+ + 0.0311453 phosphatidylethanolamine (dioctadecanoyl, n-C18:0) + 0.0311453 Phosphatidylglycerol (dioctadecanoyl, n-C18:0) + 0.154519 L-phenylalanine + 0.00280616 Protoheme + 0.184355 L-proline + Protein biosynthesis + 0.00280616 Putrescine + 0.00280616 Pyridoxal 5-phosphate + 0.00280616 Ubiquinone-8 + 0.00280616 Riboflavin + RNA transcription + 0.179456 L-serine + 0.00280616 Siroheme + 0.00280616 sulfate + 0.00280616 Spermidine + 0.00280616 5,6,7,8-Tetrahydrofolate + 0.00280616 Thiamine diphosphate + 0.211073 L-threonine + 0.0472019 L-tryptophan + 0.120677 L-tyrosine + 0.00280616 UDP-N-acetyl-alpha-D-glucosamine(2-) + 0.0250106 Undecaprenyl diphosphate + 0.0908319 UTP + 0.352233 L-valine + 0.00280616 Zinc → 0.0250106 Peptidoglycan polymer (n-1 subunits) + 40 ADP + 0.00280616 apoprotein + Produced biomass + 0.00280616 Cobinamide + 0.00280616 5,6-Dimethylbenzimidazole + 40 H+ + 39.9972 phosphate + 0.484617 Diphosphate in the cytosol. bio1, no gene assigned.
- Enterochelin + Fe3+ → Fe-enterobactin in the extracellular space. enterobactin Fe(III) binding (spontaneous), no gene assigned.
- 4.5 H+ [cytosol] + NADH [cytosol] + Ubiquinone-8 [cytosol] → 3.5 H+ [extracellular space] + NAD+ [cytosol] + Ubiquinol-8 [cytosol]. NADH dehydrogenase (ubiquinone-8 & 3.5 protons) (EC 1.6.5.3), no gene assigned.
- 2-Demethylmenaquinone 8 [cytosol] + 3.8 H+ [cytosol] + NADH [cytosol] → 2-Demethylmenaquinol 8 [cytosol] + 2.8 H+ [extracellular space] + NAD+ [cytosol]. NADH dehydrogenase (demethylmenaquinone-8 & 2.8 protons) (EC 1.6.5.3), no gene assigned.

Genes: Mycoplasmoidaceae_MAG_03__testmultiplegenomes.RAST.CDS.512, Mycoplasmoidaceae_MAG_03__testmultiplegenomes.RAST.CDS.762, Mycoplasmoidaceae_MAG_03__testmultiplegenomes.RAST.CDS.761, Mycoplasmoidaceae_MAG_03__testmultiplegenomes.RAST.CDS.765, Mycoplasmoidaceae_MAG_03__testmultiplegenomes.RAST.CDS.8, Mycoplasmoidaceae_MAG_03__testmultiplegenomes.RAST.CDS.766, Mycoplasmoidaceae_MAG_03__testmultiplegenomes.RAST.CDS.264